ecModel_batch (SysBioChalmers/EnzymeConstrained_humanModels): Aminoacyl-tRNA biosynthesis
Organism: Homo sapiens
20 reactions and 20 genes.

reaction | equation | compartment | EC | gene rule | PMID
HMR_5130No1: (No1) | ATP [cytosol] + tRNA(tyr) [cytosol] + tyrosine [cytosol] + 3.6075e-05 prot_P54577 [extracellular] => AMP [cytosol] + L-tyrosyl-tRNA(tyr) [cytosol] + PPi [cytosol] | several | - | YARS1 | -
HMR_5131No1: (No1) | alanine [cytosol] + ATP [cytosol] + tRNA(ala) [cytosol] + 2.3148e-06 prot_P49588 [extracellular] => AMP [cytosol] + L-alanyl-tRNA(ala) [cytosol] + PPi [cytosol] | several | - | AARS1 | -
HMR_5132No1: (No1) | arginine [cytosol] + ATP [cytosol] + tRNA(arg) [cytosol] + 1.7921e-05 prot_P54136 [extracellular] => AMP [cytosol] + L-arginyl-tRNA(arg) [cytosol] + PPi [cytosol] | several | - | RARS1 | -
HMR_5133No1: (No1) | asparagine [cytosol] + ATP [cytosol] + tRNA(asn) [cytosol] + 2.7503e-05 prot_O43776 [extracellular] => AMP [cytosol] + L-asparaginyl-tRNA(asn) [cytosol] + PPi [cytosol] | several | - | NARS1 | -
HMR_5134No1: (No1) | aspartate [cytosol] + ATP [cytosol] + tRNA(asp) [cytosol] + 4.1459e-05 prot_P14868 [extracellular] => AMP [cytosol] + L-aspartyl-tRNA(asp) [cytosol] + PPi [cytosol] | several | - | DARS1 | -
HMR_5135No1: (No1) | ATP [cytosol] + cysteine [cytosol] + tRNA(cys) [cytosol] + 1.9562e-06 prot_P49589 [extracellular] => AMP [cytosol] + L-cysteinyl-tRNA(cys) [cytosol] + PPi [cytosol] | several | - | CARS1 | -
HMR_5136No1: (No1) | ATP [cytosol] + glutamine [cytosol] + tRNA(gln) [cytosol] + 9.9206e-05 prot_P47897 [extracellular] => AMP [cytosol] + L-glutaminyl-tRNA(gln) [cytosol] + PPi [cytosol] | several | - | QARS1 | -
HMR_5137No1: (No1) | ATP [cytosol] + glutamate [cytosol] + tRNA(glu) [cytosol] + 3.4294e-06 prot_P07814 [extracellular] => AMP [cytosol] + L-glutamyl-tRNA(glu) [cytosol] + PPi [cytosol] | several | - | EPRS1 | -
HMR_5138No1: (No1) | ATP [cytosol] + glycine [cytosol] + tRNA(gly) [cytosol] + 1.6693e-05 prot_P41250 [extracellular] => AMP [cytosol] + glycyl-tRNA(gly) [cytosol] + PPi [cytosol] | several | - | GARS1 | -
HMR_5139No1: (No1) | ATP [cytosol] + histidine [cytosol] + tRNA(his) [cytosol] + 6.9444e-06 prot_P12081 [extracellular] => AMP [cytosol] + L-histidyl-tRNA(his) [cytosol] + PPi [cytosol] | several | - | HARS1 | -
HMR_5140No1: (No1) | ATP [cytosol] + isoleucine [cytosol] + tRNA(ile) [cytosol] + 2.6709e-06 prot_P41252 [extracellular] => AMP [cytosol] + L-isoleucyl-tRNA(ile) [cytosol] + PPi [cytosol] | several | - | IARS1 | -
HMR_5141No1: (No1) | ATP [cytosol] + leucine [cytosol] + tRNA(leu) [cytosol] + 0.00034722 prot_Q9P2J5 [extracellular] => AMP [cytosol] + L-leucyl-tRNA(leu) [cytosol] + PPi [cytosol] | several | - | LARS1 | -
HMR_5142No1: (No1) | ATP [cytosol] + lysine [cytosol] + tRNA(lys) [cytosol] + 6.4901e-06 prot_Q15046 [extracellular] => AMP [cytosol] + L-lysyl-tRNA(lys) [cytosol] + PPi [cytosol] | several | - | KARS1 | -
HMR_5143No1: (No1) | ATP [cytosol] + methionine [cytosol] + tRNA(met) [cytosol] + 0.0084175 prot_P56192 [extracellular] => AMP [cytosol] + L-methionyl-tRNA(met) [cytosol] + PPi [cytosol] | several | - | MARS1 | -
HMR_5145No1: (No1) | ATP [cytosol] + phenylalanine [cytosol] + tRNA(phe) [cytosol] + 9.5785e-05 prot_Q9NSD9 [extracellular] + 9.5785e-05 prot_Q9Y285 [extracellular] => AMP [cytosol] + L-phenylalanyl-tRNA(phe) [cytosol] + PPi [cytosol] | several | - | FARSB and FARSA | -
HMR_5146No1: (No1) | ATP [cytosol] + proline [cytosol] + tRNA(pro) [cytosol] + 3.4294e-06 prot_P07814 [extracellular] => AMP [cytosol] + L-prolyl-tRNA(pro) [cytosol] + PPi [cytosol] | several | - | EPRS1 | -
HMR_5147No1: (No1) | ATP [cytosol] + serine [cytosol] + tRNA(ser) [cytosol] + 7.1225e-05 prot_P49591 [extracellular] => AMP [cytosol] + L-seryl-tRNA(ser) [cytosol] + PPi [cytosol] | several | - | SARS1 | -
HMR_5148No1: (No1) | ATP [cytosol] + threonine [cytosol] + tRNA(thr) [cytosol] + 3.0864e-06 prot_P26639 [extracellular] => AMP [cytosol] + L-threonyl-tRNA(thr) [cytosol] + PPi [cytosol] | several | - | TARS1 | -
HMR_5149No1: (No1) | ATP [cytosol] + tRNA(trp) [cytosol] + tryptophan [cytosol] + 0.00019841 prot_P23381 [extracellular] => AMP [cytosol] + L-tryptophanyl-tRNA(trp) [cytosol] + PPi [cytosol] | several | - | WARS1 | -
HMR_5150No1: (No1) | ATP [cytosol] + tRNA(val) [cytosol] + valine [cytosol] + 5.5556e-06 prot_P26640 [extracellular] => AMP [cytosol] + L-valyl-tRNA(val) [cytosol] + PPi [cytosol] | several | - | VARS1 | -